Path2Models BMID000000141718: genome-scale metabolic model of Rhizobium meliloti (strain 1021)
Generated automatically from KEGG and MetaCyc with the SuBliMinaL Toolbox for the Path2Models project (PMID 24180668). The file also holds 2300 placeholder transport steps without genes, one for each metabolite, which are not listed.

The model has 2365 reactions, 4539 metabolites and 2244 genes. Metabolites by compartment: intracellular 2253, extracellular 2253, biomass 33.
The model assigns no subsystems; reactions are grouped by the KEGG pathway of their KEGG reaction, so a group may be only a fragment of its pathway. Arrows are two-way because the pipeline did not curate directions.

Subsystems (reactions, genes):
- Reactions with no subsystem: 866, 725
- Purine metabolism: 111, 205
- Pyrimidine metabolism: 70, 81
- Arginine and proline metabolism: 62, 142
- Glycine, serine and threonine metabolism: 49, 107
- Porphyrin and chlorophyll metabolism: 49, 57
- Pyruvate metabolism: 45, 93
- Fatty acid biosynthesis: 44, 28
- Glycolysis / Gluconeogenesis: 43, 106
- Cysteine and methionine metabolism: 43, 48
- Glyoxylate and dicarboxylate metabolism: 41, 114
- Amino sugar and nucleotide sugar metabolism: 38, 67
- Methane metabolism: 36, 114
- Valine, leucine and isoleucine degradation: 36, 52
- Fatty acid degradation: 36, 73
- Carbon fixation pathways in prokaryotes: 34, 79
- Pentose phosphate pathway: 33, 77
- Phenylalanine, tyrosine and tryptophan biosynthesis: 32, 45
- Butanoate metabolism: 31, 73
- Alanine, aspartate and glutamate metabolism: 31, 82
- Folate biosynthesis: 29, 25
- Glycerophospholipid metabolism: 28, 34
- One carbon pool by folate: 27, 39
- Nitrogen metabolism: 27, 56
- Citrate cycle (TCA cycle): 26, 40
- Starch and sucrose metabolism: 26, 42
- Phenylalanine metabolism: 26, 77
- Aminoacyl-tRNA biosynthesis: 26, 53
- Nicotinate and nicotinamide metabolism: 26, 36
- Galactose metabolism: 25, 34
- Benzoate degradation: 25, 53
- Fatty acid elongation: 25, 24
- Tyrosine metabolism: 25, 59
- Carbon fixation in photosynthetic organisms: 24, 67
- Valine, leucine and isoleucine biosynthesis: 24, 44
- Propanoate metabolism: 23, 48
- Ubiquinone and other terpenoid-quinone biosynthesis: 23, 26
- Pantothenate and CoA biosynthesis: 23, 50
- Histidine metabolism: 23, 56
- Biosynthesis of unsaturated fatty acids: 22, 21
- Fructose and mannose metabolism: 20, 38
- Pentose and glucuronate interconversions: 19, 37
- Tryptophan metabolism: 18, 40
- Vitamin B6 metabolism: 18, 16
- Terpenoid backbone biosynthesis: 17, 22
- Glutathione metabolism: 16, 41
- Sulfur metabolism: 16, 33
- Lysine biosynthesis: 16, 32
- Aminobenzoate degradation: 15, 24
- Chlorocyclohexane and chlorobenzene degradation: 15, 13
- Naphthalene degradation: 15, 18
- Inositol phosphate metabolism: 14, 25
- beta-Alanine metabolism: 14, 32
- Peptidoglycan biosynthesis: 14, 20
- Selenocompound metabolism: 14, 24
- Riboflavin metabolism: 13, 16
- Lipopolysaccharide biosynthesis: 12, 17
- Glycerolipid metabolism: 12, 36
- Chloroalkane and chloroalkene degradation: 11, 35
- Lysine degradation: 10, 26
- Cyanoamino acid metabolism: 10, 15
- Geraniol degradation: 10, 16
- Polycyclic aromatic hydrocarbon degradation: 10, 10
- alpha-Linolenic acid metabolism: 10, 16
- Toluene degradation: 10, 13
- Thiamine metabolism: 10, 12
- Biotin metabolism: 10, 14
- Styrene degradation: 9, 17
- Phosphonate and phosphinate metabolism: 9, 17
- Streptomycin biosynthesis: 9, 30
- Limonene and pinene degradation: 9, 23
- Ascorbate and aldarate metabolism: 8, 21
- Taurine and hypotaurine metabolism: 8, 20
- Dioxin degradation: 8, 20
- D-Glutamine and D-glutamate metabolism: 7, 31
- Bisphenol degradation: 7, 11
- C5-Branched dibasic acid metabolism: 6, 17
- Steroid hormone biosynthesis: 6, 1
- Steroid degradation: 6, 1
- Xylene degradation: 5, 18
- Phenylpropanoid biosynthesis: 5, 2
- Caprolactam degradation: 4, 9
- Fluorobenzoate degradation: 4, 4
- Polyketide sugar unit biosynthesis: 4, 14
- Sphingolipid metabolism: 4, 7
- Nitrotoluene degradation: 4, 5
- Lipoic acid metabolism: 4, 2
- Biosynthesis of siderophore group nonribosomal peptides: 4, 3
- Synthesis and degradation of ketone bodies: 3, 8
- Atrazine degradation: 3, 10
- Glucosinolate biosynthesis: 3, 4
- Isoquinoline alkaloid biosynthesis: 3, 9
- Tropane, piperidine and pyridine alkaloid biosynthesis: 3, 13
- D-Arginine and D-ornithine metabolism: 3, 2
- D-Alanine metabolism: 3, 8
- Butirosin and neomycin biosynthesis: 3, 4
- Carotenoid biosynthesis: 3, 2
- Novobiocin biosynthesis: 2, 9
- Ethylbenzene degradation: 2, 9
- Glycosphingolipid biosynthesis - ganglio series: 2, 1
- Retinol metabolism: 2, 7
- Glycosaminoglycan degradation: 2, 1
- Linoleic acid metabolism: 2, 4
- Benzoxazinoid biosynthesis: 1, 3
- Biosynthesis of vancomycin group antibiotics: 1, 6
- Tetracycline biosynthesis: 1, 4
- Aflatoxin biosynthesis: 1, 4
- Biosynthesis of type II polyketide products: 1, 2
- Arachidonic acid metabolism: 1, 2
- Zeatin biosynthesis: 1, 1
- Penicillin and cephalosporin biosynthesis: 1, 4
- Stilbenoid, diarylheptanoid and gingerol biosynthesis: 1, 1
- Biosynthesis of ansamycins: 1, 5
- Caffeine metabolism: 1, 1
- Sesquiterpenoid and triterpenoid biosynthesis: 1, 0
- Insect hormone biosynthesis: 1, 0

Biomass reaction BIOMASS_REACTION: glycine + L-tyrosine zwitterion + L-aspartate(1-) + L-lysinium(1+) + L-threonine zwitterion + L-isoleucine zwitterion + L-leucine zwitterion + L-valine zwitterion + L-argininium(1+) + L-asparagine zwitterion + glutamate(1-) + L-glutamine zwitterion + L-proline + L-histidine zwitterion + L-alanine zwitterion + L-serine + L-cysteine zwitterion + L-methionine zwitterion + L-phenylalanine + L-tryptophan zwitterion + AMP + GMP(3-) + CMP + UMP(2-) + dAMP + dGMP(2-) + dCMP(2-) + dTMP + glycogen + ATP => ADP + phosphate + biomass